# Cardiolipin Biosynthesis CL(8:0/17:0/22:0/23:0) (PW307738)

Organism: Mus musculus
Category: Metabolic
Propagated by homology from PW225774

## Description
Cardiolipin (CL) is an important component of the inner mitochondrial membrane where it constitutes about 20% of the total lipid composition. It is essential for the optimal function of numerous enzymes that are involved in mitochondrial energy metabolism (Wikipedia). Cardiolipin biosynthesis occurs mainly in the mitochondria, but there also exists an alternative synthesis route for CDP-diacylglycerol that takes place in the endoplasmic reticulum. This second route may supplement this pathway. All membrane-localized enzymes are coloured dark green in the image. First, dihydroxyacetone phosphate (or glycerone phosphate) from glycolysis is used by the cytosolic enzyme glycerol-3-phosphate dehydrogenase [NAD(+)] to synthesize sn-glycerol 3-phosphate. Second, the mitochondrial outer membrane enzyme glycerol-3-phosphate acyltransferase esterifies an acyl-group to the sn-1 position of sn-glycerol 3-phosphate to form 1-acyl-sn-glycerol 3-phosphate (lysophosphatidic acid or LPA). Third, the enzyme 1-acyl-sn-glycerol-3-phosphate acyltransferase converts LPA into phosphatidic acid (PA or 1,2-diacyl-sn-glycerol 3-phosphate) by esterifying an acyl-group to the sn-2 position of the glycerol backbone. PA is then transferred to the inner mitochondrial membrane to continue cardiolipin synthesis. Fourth, magnesium-dependent phosphatidate cytidylyltransferase catalyzes the conversion of PA into CDP-diacylglycerol. Fifth, CDP-diacylglycerol--glycerol-3-phosphate 3-phosphatidyltransferase synthesizes phosphatidylglycerophosphate (PGP). Sixth, phosphatidylglycerophosphatase and protein-tyrosine phosphatase dephosphorylates PGP to form phosphatidylglycerol (PG). Last, cardiolipin synthase catalyzes the synthesis of cardiolipin by transferring a phosphatidyl group from a second CDP-diacylglycerol to PG. It requires a divalent metal cation cofactor.